Glycolysis / Gluconeogenesis in Helicobacter pylori 26695
Subsystem of Helicobacter pylori 26695 (matthiaskoenig/cy3sbml), a genome-scale metabolic model of Helicobacter pylori 26695. It holds 10 reactions and 11 genes.
The model file names no subsystems; reactions are grouped by the subsystem or pathway that their identifiers have in BiGG, VMH, KEGG or MetaCyc, so a group may be only a fragment of its pathway.

reaction | equation | compartment | EC | gene rule | PMID
enolase | D-Glycerate 2-phosphate ⇌ H2O + Phosphoenolpyruvate | cytosol | 4.2.1.11 | eno | -
fructose-bisphosphate aldolase | D-Fructose 1,6-bisphosphate ⇌ Dihydroxyacetone phosphate + Glyceraldehyde 3-phosphate | cytosol | 4.1.2.13 | HP0176 | -
triose-phosphate isomerase | Dihydroxyacetone phosphate ⇌ Glyceraldehyde 3-phosphate | cytosol | 5.3.1.1 | tpiA | -
glyceraldehyde-3-phosphate dehydrogenase | Phosphate + Nicotinamide adenine dinucleotide + Glyceraldehyde 3-phosphate ⇌ 3-Phospho-D-glyceroyl phosphate + H+ + Nicotinamide adenine dinucleotide - reduced | cytosol | 1.2.1.12, 1.2.1.59 | HP0921 or HP1346 | -
phosphoglycerate kinase | ATP + 3-Phospho-D-glycerate ⇌ 3-Phospho-D-glyceroyl phosphate + ADP | cytosol | 2.7.2.3 | pgk | -
fructose-bisphosphatase | H2O + D-Fructose 1,6-bisphosphate → Phosphate + D-Fructose 6-phosphate | cytosol | 3.1.3.11 | HP1385 | -
glucose-6-phosphate isomerase | D-Glucose 6-phosphate ⇌ D-Fructose 6-phosphate | cytosol | 5.3.1.9 | pgi | -
hexokinase (D-glucose:ATP) | D-Glucose + ATP → D-Glucose 6-phosphate + H+ + ADP | cytosol | 2.7.1.1, 2.7.1.2 | glk | -
phosphoglycerate mutase | D-Glycerate 2-phosphate ⇌ 3-Phospho-D-glycerate | cytosol | 5.4.2.1, 5.4.2.11, 5.4.2.12 | HP0974 | -
phosphoenolpyruvate synthase | Pyruvate + H2O + ATP → Phosphate + Phosphoenolpyruvate + 2 H+ + AMP | cytosol | 2.7.9.2 | HP0121 | -